Degradation of flavonoids - Phocaeicola dorei HS1_L_3_B_079
KEGG pathway bdh00946
Organism: Phocaeicola dorei HS1_L_3_B_079 (Prokaryotes > Bacteria > Bacteroidota > Phocaeicola)
The steps and any description are KEGG's general ones. This genome's genes are matched to them by orthology.
Class: Metabolism > Biosynthesis of other secondary metabolites

[Reactions]
* Daidzin => Daidzein. Daidzin + H2O <=> Daidzein + beta-D-Glucose (R13051, EC 3.2.1.21). Catalysed by beta-glucosidase: GV66_00745, GV66_05835, GV66_06195.
* Genistin => Genistein. Genistin + H2O <=> Genistein + beta-D-Glucose (R13052, EC 3.2.1.21). Catalysed by beta-glucosidase: GV66_00745, GV66_05835, GV66_06195.
* Rutin => Isoquercitrin. Rutin + H2O <=> Isoquercitrin + beta-L-Rhamnose (R13063, EC 3.2.1.40). Catalysed by alpha-L-rhamnosidase: GV66_01040, GV66_02680, GV66_14125, GV66_14875.
* Isoquercitrin => Quercetin. Isoquercitrin + H2O <=> Quercetin + beta-D-Glucose (R13065, EC 3.2.1.21). Catalysed by beta-glucosidase: GV66_00745, GV66_05835, GV66_06195.
* Naringin => Naringenin 7-O-beta-D-glucoside. Naringin + H2O <=> Naringenin 7-O-beta-D-glucoside + beta-L-Rhamnose (R13064, EC 3.2.1.40). Catalysed by alpha-L-rhamnosidase: GV66_01040, GV66_02680, GV66_14125, GV66_14875.
* Naringenin 7-O-beta-D-glucoside => Naringenin. Naringenin 7-O-beta-D-glucoside + H2O <=> Naringenin + beta-D-Glucose (R13081, EC 3.2.1.21). Catalysed by beta-glucosidase: GV66_00745, GV66_05835, GV66_06195.
